One subsystem of Path2Models BMID000000142268, a genome-scale metabolic model of Thermogladius cellulolyticus (strain 1633): 1 reaction and 1 gene.
The model assigns no subsystems; reactions are grouped by the KEGG pathway of their KEGG reaction, so a group may be only a fragment of its pathway. Arrows are two-way because the pipeline did not curate directions.

reaction | equation | compartment | EC | gene rule | PMID
L-tyrosine:2-oxoglutarate aminotransferase | 2-oxoglutarate + L-tyrosine zwitterion <-> 3-(4-hydroxyphenyl)pyruvate + L-glutamate | intracellular | 2.6.1.1, 2.6.1.5, 2.6.1.57, 2.6.1.9 | TCELL_RS05535 | -

Subsystem: Novobiocin biosynthesis